pyrimidine conversions in Leifsonia xyli subsp. xyli str. CTCB07
Subsystem of Leifsonia_xyli_subsp._xyli_str._CTCB07_SEED_model (yw595/SEED), a genome-scale metabolic model of Leifsonia xyli subsp. xyli str. CTCB07. It holds 22 reactions and 13 genes.

1. ATP:CMP phosphotransferase (rxn00364), EC 2.7.4.14, 2.7.4.25
   ATP + CMP <=> ADP + CDP  (cytosol)
   Genes: peg.1565

2. ATP:nucleoside-diphosphate phosphatransferase (rxn00409), EC 2.7.4.6
   ATP + CDP <=> ADP + CTP  (cytosol)
   Genes: peg.183

3. UTP:ammonia ligase(ADP-forming) (rxn00410), EC 6.3.4.2
   ATP + NH3 + UTP <=> ADP + Phosphate + CTP + 2 H+  (cytosol)
   Genes: peg.1556

4. CTP aminohydrolase (rxn00407), EC 3.5.4.13
   H2O + CTP + H+ => NH3 + UTP  (cytosol)
   Genes: peg.1913

5. UTP:ammonia ligase(ADP-forming) (rxn00412), EC 6.3.4.2
   H2O + ATP + L-Glutamine + UTP => ADP + Phosphate + L-Glutamate + CTP + 2 H+  (cytosol)
   Genes: peg.1556

6. ATP:nucleoside-diphosphate phosphatransferase (rxn00117), EC 2.7.4.6
   ATP + UDP <=> ADP + UTP  (cytosol)
   Genes: peg.183

7. ATP:nucleoside-diphosphate phosphatransferase (rxn00515), EC 2.7.4.6
   ATP + IDP <=> ADP + ITP  (cytosol)
   Genes: peg.183

8. ATP:thymidine 5'-phosphotransferase (rxn01143), EC 2.7.1.21
   ATP + Thymidine <=> ADP + dTMP  (cytosol)
   Genes: peg.1393

9. ATP:dTMP phosphotransferase (rxn01513), EC 2.7.4.9
   ATP + dTMP <=> ADP + dTDP  (cytosol)
   Genes: peg.1437

10. ATP:nucleoside-diphosphate phosphatransferase (rxn01512), EC 2.7.4.6
   ATP + dTDP <=> ADP + TTP  (cytosol)
   Genes: peg.183

11. Deoxycytidine aminohydrolase (rxn01800), EC 3.5.4.5
   H2O + H+ + Deoxycytidine => NH3 + Deoxyuridine  (cytosol)
   Genes: peg.1480

12. ATP:deoxyuridine 5'-phosphotransferase (rxn01518), EC 2.7.1.21
   ATP + Deoxyuridine <=> ADP + dUMP  (cytosol)
   Genes: peg.1393

13. 5,10-Methylenetetrahydrofolate:dUMP C-methyltransferase (rxn01520), EC 2.1.1.45
   5-10-Methylenetetrahydrofolate + dUMP => dTMP + Dihydrofolate  (cytosol)
   Genes: peg.356

14. deoxyuridine:orthophosphate 2-deoxy-D-ribosyltransferase (rxn01799), EC 2.4.2.1
   Phosphate + H+ + Deoxyuridine <=> Uracil + deoxyribose-1-phosphate  (cytosol)
   Genes: peg.1486

15. UMP:pyrophosphate phosphoribosyltransferase (rxn00711), EC 2.4.2.9
   Uracil + PRPP => PPi + UMP  (cytosol)
   Genes: peg.475

16. Thymidine:orthophosphate deoxyribosyltransferase (rxn01146), EC 2.4.2.2, 2.4.2.4
   Phosphate + H+ + Thymidine <=> Thymine + deoxyribose-1-phosphate  (cytosol)
   Genes: peg.1481

17. TRDR (rxn05289), EC 1.8.1.9
   NADPH + H+ + trdox <=> NADP + trdrd  (cytosol)
   Genes: (peg.2021) or (peg.766)

18. Cytidine aminohydrolase (rxn01368), EC 3.5.4.5
   H2O + H+ + Cytidine => NH3 + Uridine  (cytosol)
   Genes: peg.1480

19. ATP:CMP phosphotransferase (rxn01219), EC 2.7.4.14, 2.7.4.25
   ATP + dCMP <=> ADP + dCDP  (cytosol)
   Genes: peg.1565

20. ATP:nucleoside-diphosphate phosphatransferase (rxn01673), EC 2.7.4.6
   ATP + dCDP <=> ADP + dCTP  (cytosol)
   Genes: peg.183

21. dCTP aminohydrolase (rxn01672), EC 3.5.4.13
   H2O + H+ + dCTP => NH3 + dUTP  (cytosol)
   Genes: peg.1913

22. ATP:nucleoside-diphosphate phosphatransferase (rxn01678), EC 2.7.4.6
   ATP + dUDP <=> ADP + dUTP  (cytosol)
   Genes: peg.183

Genes: peg.1437, peg.1565, peg.183, peg.356, peg.1393, peg.1480, peg.2021, peg.766, peg.1481, peg.1913, peg.1556, peg.475, peg.1486